A KEGG organism pathway
Organism: Actinomyces sp. HMT897 (Prokaryotes > Bacteria > Actinomycetota > Actinomyces)
Derived from the reference map by orthology, which does not show that the pathway is active here.
Only part of this genome's gene assignments is listed here. (part 1 of 2)

Reaction sequence 1
(1) Pyruvate <=> (S)-2-Acetolactate. (S)-2-Acetolactate + CO2 <=> 2 Pyruvate (R00226, EC 2.2.1.6). Catalysed by acetolactate synthase I/II/III large subunit: JJJ15_02665; acetolactate synthase I/III small subunit: ilvN (JJJ15_02660).
(2) (S)-2-Acetolactate <=> 3-Hydroxy-3-methyl-2-oxobutanoic acid (R05071, EC 1.1.1.86). Catalysed by ketol-acid reductoisomerase: ilvC (JJJ15_02655).
(3) 3-Hydroxy-3-methyl-2-oxobutanoic acid <=> (R)-2,3-Dihydroxy-3-methylbutanoate. (R)-2,3-Dihydroxy-3-methylbutanoate + NADP+ <=> 3-Hydroxy-3-methyl-2-oxobutanoic acid + NADPH + H+ (R04440, EC 1.1.1.86). Catalysed by ketol-acid reductoisomerase: ilvC.
* Alternative to steps 2-3: (S)-2-Acetolactate => (R)-2,3-Dihydroxy-3-methylbutanoate. (R)-2,3-Dihydroxy-3-methylbutanoate + NADP+ <=> (S)-2-Acetolactate + NADPH + H+ (R04439, EC 1.1.1.86). Catalysed by ketol-acid reductoisomerase: ilvC.
(4) (R)-2,3-Dihydroxy-3-methylbutanoate <=> 3-Methyl-2-oxobutanoic acid. (R)-2,3-Dihydroxy-3-methylbutanoate <=> 3-Methyl-2-oxobutanoic acid + H2O (R04441, EC 4.2.1.9). Catalysed by dihydroxy-acid dehydratase: ilvD (JJJ15_08165).
(5) 3-Methyl-2-oxobutanoic acid <=> L-Valine. L-Valine + 2-Oxoglutarate <=> 3-Methyl-2-oxobutanoic acid + L-Glutamate (R01214, EC 2.6.1.42). Catalysed by branched-chain amino acid aminotransferase: JJJ15_02645.
(6) New starting compound: 2-Oxobutanoate <=> (S)-2-Aceto-2-hydroxybutanoate. Pyruvate + 2-Oxobutanoate <=> (S)-2-Aceto-2-hydroxybutanoate + CO2 (R08648, EC 2.2.1.6). Catalysed by acetolactate synthase I/II/III large subunit: JJJ15_02665; acetolactate synthase I/III small subunit: ilvN.
(7) (S)-2-Aceto-2-hydroxybutanoate <=> (R)-3-Hydroxy-3-methyl-2-oxopentanoate (R05069, EC 1.1.1.86). Catalysed by ketol-acid reductoisomerase: ilvC.
(8) (R)-3-Hydroxy-3-methyl-2-oxopentanoate <=> (R)-2,3-Dihydroxy-3-methylpentanoate. (R)-2,3-Dihydroxy-3-methylpentanoate + NADP+ <=> (R)-3-Hydroxy-3-methyl-2-oxopentanoate + NADPH + H+ (R05068, EC 1.1.1.86). Catalysed by ketol-acid reductoisomerase: ilvC.
(9) (R)-2,3-Dihydroxy-3-methylpentanoate <=> (S)-3-Methyl-2-oxopentanoic acid. (R)-2,3-Dihydroxy-3-methylpentanoate <=> (S)-3-Methyl-2-oxopentanoic acid + H2O (R05070, EC 4.2.1.9). Catalysed by dihydroxy-acid dehydratase: ilvD.
(10) (S)-3-Methyl-2-oxopentanoic acid <=> L-Isoleucine. L-Isoleucine + 2-Oxoglutarate <=> (S)-3-Methyl-2-oxopentanoic acid + L-Glutamate (R02199, EC 2.6.1.42). Catalysed by branched-chain amino acid aminotransferase: JJJ15_02645.

Reaction sequence 2
(1) 5-Phospho-alpha-D-ribose 1-diphosphate <=> 1-(5-Phospho-D-ribosyl)-ATP. 1-(5-Phospho-D-ribosyl)-ATP + Diphosphate <=> ATP + 5-Phospho-alpha-D-ribose 1-diphosphate (R01071, EC 2.4.2.17). Catalysed by ATP phosphoribosyltransferase: JJJ15_00550.
(2) 1-(5-Phospho-D-ribosyl)-ATP <=> Phosphoribosyl-AMP. 1-(5-Phospho-D-ribosyl)-ATP + H2O <=> Phosphoribosyl-AMP + Diphosphate (R04035, EC 3.6.1.31). Catalysed by phosphoribosyl-ATP pyrophosphohydrolase: JJJ15_00545.
(3) Phosphoribosyl-AMP <=> 5-(5-Phospho-D-ribosylaminoformimino)-1-(5-phosphoribosyl)-imidazole-4-carboxamide. Phosphoribosyl-AMP + H2O <=> 5-(5-Phospho-D-ribosylaminoformimino)-1-(5-phosphoribosyl)-imidazole-4-carboxamide (R04037, EC 3.5.4.19). Catalysed by phosphoribosyl-AMP cyclohydrolase: hisI (JJJ15_01190).
(4) 5-(5-Phospho-D-ribosylaminoformimino)-1-(5-phosphoribosyl)-imidazole-4-carboxamide <=> N-(5'-Phospho-D-1'-ribulosylformimino)-5-amino-1-(5''-phospho-D-ribosyl)-4-imidazolecarboxamide (R04640, EC 5.3.1.16). Catalysed by phosphoribosyl isomerase A: priA (JJJ15_12405).
(5) N-(5'-Phospho-D-1'-ribulosylformimino)-5-amino-1-(5''-phospho-D-ribosyl)-4-imidazolecarboxamide <=> D-erythro-1-(Imidazol-4-yl)glycerol 3-phosphate. N-(5'-Phospho-D-1'-ribulosylformimino)-5-amino-1-(5''-phospho-D-ribosyl)-4-imidazolecarboxamide + L-Glutamine <=> D-erythro-1-(Imidazol-4-yl)glycerol 3-phosphate + 1-(5'-Phosphoribosyl)-5-amino-4-imidazolecarboxamide + L-Glutamate (R04558, EC 4.3.2.10). Catalysed by imidazole glycerol-phosphate synthase subunit HisF: hisF (JJJ15_01195); imidazole glycerol-phosphate synthase subunit HisH: hisH (JJJ15_12400).
(6) D-erythro-1-(Imidazol-4-yl)glycerol 3-phosphate <=> 3-(Imidazol-4-yl)-2-oxopropyl phosphate. D-erythro-1-(Imidazol-4-yl)glycerol 3-phosphate <=> 3-(Imidazol-4-yl)-2-oxopropyl phosphate + H2O (R03457, EC 4.2.1.19). Catalysed by imidazoleglycerol-phosphate dehydratase: hisB (JJJ15_12385).
(7) 3-(Imidazol-4-yl)-2-oxopropyl phosphate <=> L-Histidinol phosphate. L-Histidinol phosphate + 2-Oxoglutarate <=> 3-(Imidazol-4-yl)-2-oxopropyl phosphate + L-Glutamate (R03243, EC 2.6.1.9). Catalysed by histidinol-phosphate aminotransferase: hisC (JJJ15_06710), JJJ15_12380.
(8) L-Histidinol phosphate <=> L-Histidinol. L-Histidinol phosphate + H2O <=> L-Histidinol + Orthophosphate (R03013, EC 3.1.3.15). Catalysed by histidinol-phosphatase: JJJ15_02865.
(9) L-Histidinol <=> L-Histidinal. L-Histidinol + NAD+ <=> L-Histidinal + NADH + H+ (R03012, EC 1.1.1.23). Catalysed by histidinol dehydrogenase: hisD (JJJ15_12280).
(10) L-Histidinal <=> L-Histidine. L-Histidinal + H2O + NAD+ <=> L-Histidine + NADH + H+ (R01163, EC 1.1.1.23). Catalysed by histidinol dehydrogenase: hisD.

Reaction sequence 3
(1) D-Glyceraldehyde 3-phosphate + Pyruvate <=> 1-Deoxy-D-xylulose 5-phosphate. Pyruvate + D-Glyceraldehyde 3-phosphate <=> 1-Deoxy-D-xylulose 5-phosphate + CO2 (R05636, EC 2.2.1.7). Catalysed by 1-deoxy-D-xylulose-5-phosphate synthase: JJJ15_01365.
(2) 1-Deoxy-D-xylulose 5-phosphate <=> 2-C-Methyl-D-erythritol 4-phosphate. 2-C-Methyl-D-erythritol 4-phosphate + NADP+ <=> 1-Deoxy-D-xylulose 5-phosphate + NADPH + H+ (R05688, EC 1.1.1.267). Catalysed by 1-deoxy-D-xylulose-5-phosphate reductoisomerase: JJJ15_10965.
(3) 2-C-Methyl-D-erythritol 4-phosphate <=> 4-(Cytidine 5'-diphospho)-2-C-methyl-D-erythritol. 2-C-Methyl-D-erythritol 4-phosphate + CTP <=> 4-(Cytidine 5'-diphospho)-2-C-methyl-D-erythritol + Diphosphate (R05633, EC 2.7.7.60). Catalysed by 2-C-methyl-D-erythritol 4-phosphate cytidylyltransferase: JJJ15_05945.
(4) 4-(Cytidine 5'-diphospho)-2-C-methyl-D-erythritol <=> 2-Phospho-4-(cytidine 5'-diphospho)-2-C-methyl-D-erythritol. 4-(Cytidine 5'-diphospho)-2-C-methyl-D-erythritol + ATP <=> 2-Phospho-4-(cytidine 5'-diphospho)-2-C-methyl-D-erythritol + ADP (R05634, EC 2.7.1.148). Catalysed by 4-diphosphocytidyl-2-C-methyl-D-erythritol kinase: JJJ15_05850.
(5) 2-Phospho-4-(cytidine 5'-diphospho)-2-C-methyl-D-erythritol <=> 2-C-Methyl-D-erythritol 2,4-cyclodiphosphate. 2-Phospho-4-(cytidine 5'-diphospho)-2-C-methyl-D-erythritol <=> 2-C-Methyl-D-erythritol 2,4-cyclodiphosphate + CMP (R05637, EC 4.6.1.12). Catalysed by 2-C-methyl-D-erythritol 2,4-cyclodiphosphate synthase: JJJ15_05785.
(6) 2-C-Methyl-D-erythritol 2,4-cyclodiphosphate <=> 1-Hydroxy-2-methyl-2-butenyl 4-diphosphate. 2-C-Methyl-D-erythritol 2,4-cyclodiphosphate + 2 Reduced ferredoxin <=> 1-Hydroxy-2-methyl-2-butenyl 4-diphosphate + H2O + 2 Oxidized ferredoxin (R08689, EC 1.17.7.1). Catalysed by (E)-4-hydroxy-3-methylbut-2-enyl-diphosphate synthase: ispG (JJJ15_11715). Alternatively: 1-Hydroxy-2-methyl-2-butenyl 4-diphosphate + H2O + Oxidized flavodoxin <=> 2-C-Methyl-D-erythritol 2,4-cyclodiphosphate + Reduced flavodoxin (R10859, EC 1.17.7.3). Catalysed by (E)-4-hydroxy-3-methylbut-2-enyl-diphosphate synthase: ispG.
(7) 1-Hydroxy-2-methyl-2-butenyl 4-diphosphate <=> Isopentenyl diphosphate. 1-Hydroxy-2-methyl-2-butenyl 4-diphosphate + 2 Reduced ferredoxin + 2 H+ <=> Isopentenyl diphosphate + 2 Oxidized ferredoxin + H2O (R05884, EC 1.17.7.4). Catalysed by 4-hydroxy-3-methylbut-2-en-1-yl diphosphate reductase: JJJ15_08260.
(8) Isopentenyl diphosphate <=> Dimethylallyl diphosphate (R01123, EC 5.3.3.2). Catalysed by isopentenyl-diphosphate Delta-isomerase: JJJ15_11735.

Reaction sequence 4
(1) Phosphoenolpyruvate + D-Erythrose 4-phosphate <=> 2-Dehydro-3-deoxy-D-arabino-heptonate 7-phosphate. Phosphoenolpyruvate + D-Erythrose 4-phosphate + H2O <=> 2-Dehydro-3-deoxy-D-arabino-heptonate 7-phosphate + Orthophosphate (R01826, EC 2.5.1.54). Catalysed by 3-deoxy-7-phosphoheptulonate synthase: JJJ15_00320.
(2) 2-Dehydro-3-deoxy-D-arabino-heptonate 7-phosphate <=> 3-Dehydroquinate. 2-Dehydro-3-deoxy-D-arabino-heptonate 7-phosphate <=> 3-Dehydroquinate + Orthophosphate (R03083, EC 4.2.3.4). Catalysed by shikimate kinase / 3-dehydroquinate synthase: aroB (JJJ15_01000).
(3) 3-Dehydroquinate <=> 3-Dehydroshikimate. 3-Dehydroquinate <=> 3-Dehydroshikimate + H2O (R03084, EC 4.2.1.10). Catalysed by 3-dehydroquinate dehydratase I: JJJ15_08080.
(4) 3-Dehydroshikimate <=> Shikimate. Shikimate + NADP+ <=> 3-Dehydroshikimate + NADPH + H+ (R02413, EC 1.1.1.25). Catalysed by shikimate dehydrogenase: JJJ15_07690.
(5) Shikimate <=> Shikimate 3-phosphate. ATP + Shikimate <=> ADP + Shikimate 3-phosphate (R02412, EC 2.7.1.71). Catalysed by shikimate kinase / 3-dehydroquinate synthase: aroB.
(6) Shikimate 3-phosphate <=> 5-O-(1-Carboxyvinyl)-3-phosphoshikimate. Phosphoenolpyruvate + Shikimate 3-phosphate <=> Orthophosphate + 5-O-(1-Carboxyvinyl)-3-phosphoshikimate (R03460, EC 2.5.1.19). Catalysed by 3-phosphoshikimate 1-carboxyvinyltransferase: JJJ15_11180.
(7) 5-O-(1-Carboxyvinyl)-3-phosphoshikimate <=> Chorismate. 5-O-(1-Carboxyvinyl)-3-phosphoshikimate <=> Chorismate + Orthophosphate (R01714, EC 4.2.3.5). Catalysed by chorismate synthase: aroC (JJJ15_01005).

Reaction sequence 5
(1) L-Aspartate <=> 4-Phospho-L-aspartate. ATP + L-Aspartate <=> ADP + 4-Phospho-L-aspartate (R00480, EC 2.7.2.4). Catalysed by aspartate kinase: JJJ15_05630.
(2) 4-Phospho-L-aspartate <=> L-Aspartate 4-semialdehyde. L-Aspartate 4-semialdehyde + Orthophosphate + NADP+ <=> 4-Phospho-L-aspartate + NADPH + H+ (R02291, EC 1.2.1.11). Catalysed by aspartate-semialdehyde dehydrogenase: JJJ15_05635.
(3) L-Aspartate 4-semialdehyde <=> L-Homoserine. L-Homoserine + NAD+ <=> L-Aspartate 4-semialdehyde + NADH + H+ (R01773, EC 1.1.1.3). Catalysed by homoserine dehydrogenase: JJJ15_11330. Alternatively: L-Homoserine + NADP+ <=> L-Aspartate 4-semialdehyde + NADPH + H+ (R01775, EC 1.1.1.3). Catalysed by homoserine dehydrogenase: JJJ15_11330.
(4) L-Homoserine <=> O-Phospho-L-homoserine. ATP + L-Homoserine <=> ADP + O-Phospho-L-homoserine (R01771, EC 2.7.1.39). Catalysed by homoserine kinase: JJJ15_11335.
(5) O-Phospho-L-homoserine <=> L-Threonine. O-Phospho-L-homoserine + H2O <=> L-Threonine + Orthophosphate (R01466, EC 4.2.3.1). Catalysed by threonine synthase: thrC (JJJ15_06895).

Reaction sequence 6
(1) 3-Methyl-2-oxobutanoic acid + Acetyl-CoA <=> alpha-Isopropylmalate. alpha-Isopropylmalate + CoA <=> Acetyl-CoA + 3-Methyl-2-oxobutanoic acid + H2O (R01213, EC 2.3.3.13). Catalysed by 2-isopropylmalate synthase: leuA (JJJ15_00170).
(2) alpha-Isopropylmalate <=> (2R,3S)-3-Isopropylmalate. alpha-Isopropylmalate <=> 2-Isopropylmaleate + H2O (R03968, EC 4.2.1.33). Catalysed by 3-isopropylmalate/(R)-2-methylmalate dehydratase large subunit: leuC (JJJ15_02355); 3-isopropylmalate/(R)-2-methylmalate dehydratase small subunit: leuD (JJJ15_02350). Then: (2R,3S)-3-Isopropylmalate <=> 2-Isopropylmaleate + H2O (R04001, EC 4.2.1.33). Catalysed by 3-isopropylmalate/(R)-2-methylmalate dehydratase large subunit: leuC; 3-isopropylmalate/(R)-2-methylmalate dehydratase small subunit: leuD.
(3) (2R,3S)-3-Isopropylmalate => 4-Methyl-2-oxopentanoate. (2R,3S)-3-Isopropylmalate + NAD+ <=> (2S)-2-Isopropyl-3-oxosuccinate + NADH + H+ (R04426, EC 1.1.1.85). Catalysed by 3-isopropylmalate dehydrogenase: JJJ15_02650. Then: 4-Methyl-2-oxopentanoate + CO2 <=> (2S)-2-Isopropyl-3-oxosuccinate (R01652). Non-enzymatic.

Reaction sequence 7
(1) D-Glucose 1-phosphate <=> dTDP-glucose. dTTP + D-Glucose 1-phosphate <=> Diphosphate + dTDP-glucose (R02328, EC 2.7.7.24). Catalysed by glucose-1-phosphate thymidylyltransferase: rfbA (JJJ15_03565), JJJ15_11280.
(2) dTDP-glucose <=> dTDP-4-oxo-6-deoxy-D-glucose. dTDP-glucose <=> dTDP-4-oxo-6-deoxy-D-glucose + H2O (R06513, EC 4.2.1.46). Catalysed by dTDP-glucose 4,6-dehydratase: rfbB (JJJ15_03660).
(3) dTDP-4-oxo-6-deoxy-D-glucose <=> dTDP-4-dehydro-beta-L-rhamnose (R06514, EC 5.1.3.13). Catalysed by dTDP-4-dehydrorhamnose 3,5-epimerase/reductase: JJJ15_03595.
(4) dTDP-4-dehydro-beta-L-rhamnose <=> dTDP-L-rhamnose. dTDP-L-rhamnose + NADP+ <=> dTDP-4-dehydro-beta-L-rhamnose + NADPH + H+ (R02777, EC 1.1.1.133). Catalysed by dTDP-4-dehydrorhamnose 3,5-epimerase/reductase: JJJ15_03595.

Reaction sequence 8
(1) Dimethylallyl diphosphate + Isopentenyl diphosphate <=> Geranyl diphosphate. Dimethylallyl diphosphate + Isopentenyl diphosphate <=> Diphosphate + Geranyl diphosphate (R01658, EC 2.5.1.1). Catalysed by geranylgeranyl diphosphate synthase, type I: JJJ15_00330.
(2) Geranyl diphosphate + Isopentenyl diphosphate <=> trans,trans-Farnesyl diphosphate. Geranyl diphosphate + Isopentenyl diphosphate <=> Diphosphate + trans,trans-Farnesyl diphosphate (R02003, EC 2.5.1.10). Catalysed by geranylgeranyl diphosphate synthase, type I: JJJ15_00330.
(3) trans,trans-Farnesyl diphosphate + Isopentenyl diphosphate <=> Geranylgeranyl diphosphate. trans,trans-Farnesyl diphosphate + Isopentenyl diphosphate <=> Diphosphate + Geranylgeranyl diphosphate (R02061, EC 2.5.1.29). Catalysed by geranylgeranyl diphosphate synthase, type I: JJJ15_00330.

Reaction sequence 9
(1) L-Serine <=> O-Acetyl-L-serine. L-Serine + Acetyl-CoA <=> O-Acetyl-L-serine + CoA (R00586, EC 2.3.1.30). Catalysed by serine O-acetyltransferase: cysE (JJJ15_10730).
(2) O-Acetyl-L-serine + Hydrogen sulfide <=> L-Cysteine. O-Acetyl-L-serine + Hydrogen sulfide <=> L-Cysteine + Acetate (R00897, EC 2.5.1.47). Catalysed by cysteine synthase: cysK (JJJ15_10735).

Reaction sequence 10 (genes listed for only part of it)
(1) L-Aspartate <=> 4-Phospho-L-aspartate. Reaction R00480 (JJJ15_05630), as in step 1 of reaction sequence 5.
(2) 4-Phospho-L-aspartate <=> L-Aspartate 4-semialdehyde. Reaction R02291 (JJJ15_05635), as in step 2 of reaction sequence 5.
(3) L-Aspartate 4-semialdehyde <=> (2S,4S)-4-Hydroxy-2,3,4,5-tetrahydrodipicolinate. L-Aspartate 4-semialdehyde + Pyruvate <=> (2S,4S)-4-Hydroxy-2,3,4,5-tetrahydrodipicolinate + H2O (R10147, EC 4.3.3.7). Catalysed by 4-hydroxy-tetrahydrodipicolinate synthase: JJJ15_11025, dapA (JJJ15_12080).
(4) (2S,4S)-4-Hydroxy-2,3,4,5-tetrahydrodipicolinate <=> 2,3,4,5-Tetrahydrodipicolinate. 2,3,4,5-Tetrahydrodipicolinate + NAD+ + H2O <=> (2S,4S)-4-Hydroxy-2,3,4,5-tetrahydrodipicolinate + NADH + H+ (R04198, EC 1.17.1.8). Catalysed by 4-hydroxy-tetrahydrodipicolinate reductase: JJJ15_02430. Alternatively: 2,3,4,5-Tetrahydrodipicolinate + NADP+ + H2O <=> (2S,4S)-4-Hydroxy-2,3,4,5-tetrahydrodipicolinate + NADPH + H+ (R04199, EC 1.17.1.8). Catalysed by 4-hydroxy-tetrahydrodipicolinate reductase: JJJ15_02430.
(5) 2,3,4,5-Tetrahydrodipicolinate <=> LL-2,6-Diaminoheptanedioate. Reaction R07613.
(6) LL-2,6-Diaminoheptanedioate <=> meso-2,6-Diaminoheptanedioate (R02735, EC 5.1.1.7). Catalysed by diaminopimelate epimerase: dapF (JJJ15_12025).
(7) meso-2,6-Diaminoheptanedioate <=> L-Lysine. meso-2,6-Diaminoheptanedioate <=> L-Lysine + CO2 (R00451, EC 4.1.1.20). Catalysed by diaminopimelate decarboxylase: lysA (JJJ15_11310).

Reaction sequence 11 (genes listed for only part of it)
(1) Chorismate <=> Isochorismate (R01717, EC 5.4.4.2). Catalysed by menaquinone-specific isochorismate synthase: JJJ15_04745.
(2) Isochorismate <=> 2-Succinyl-5-enolpyruvyl-6-hydroxy-3-cyclohexene-1-carboxylate. Isochorismate + 2-Oxoglutarate <=> 2-Succinyl-5-enolpyruvyl-6-hydroxy-3-cyclohexene-1-carboxylate + CO2 (R08165, EC 2.2.1.9). Catalysed by 2-succinyl-5-enolpyruvyl-6-hydroxy-3-cyclohexene-1-carboxylate synthase: JJJ15_04755.
(3) 2-Succinyl-5-enolpyruvyl-6-hydroxy-3-cyclohexene-1-carboxylate <=> (1R,6R)-6-Hydroxy-2-succinylcyclohexa-2,4-diene-1-carboxylate. Reaction R08166.
(4) (1R,6R)-6-Hydroxy-2-succinylcyclohexa-2,4-diene-1-carboxylate <=> 2-Succinylbenzoate. 2-Succinylbenzoate + H2O <=> (1R,6R)-6-Hydroxy-2-succinylcyclohexa-2,4-diene-1-carboxylate (R04031, EC 4.2.1.113). Catalysed by o-succinylbenzoate synthase: JJJ15_04760.
(5) 2-Succinylbenzoate <=> 2-Succinylbenzoyl-CoA. ATP + 2-Succinylbenzoate + CoA <=> AMP + Diphosphate + 2-Succinylbenzoyl-CoA (R04030, EC 6.2.1.26). Catalysed by o-succinylbenzoate---CoA ligase: JJJ15_04795.
(6) 2-Succinylbenzoyl-CoA <=> 1,4-Dihydroxy-2-naphthoyl-CoA. 2-Succinylbenzoyl-CoA <=> 1,4-Dihydroxy-2-naphthoyl-CoA + H2O (R07263, EC 4.1.3.36). Catalysed by naphthoate synthase: JJJ15_04780.
(7) 1,4-Dihydroxy-2-naphthoyl-CoA <=> 1,4-Dihydroxy-2-naphthoate. Reaction R07262.
(8) 1,4-Dihydroxy-2-naphthoate + all-trans-Polyprenyl diphosphate <=> Demethylmenaquinol. all-trans-Polyprenyl diphosphate + 1,4-Dihydroxy-2-naphthoate <=> Demethylmenaquinol + Diphosphate + CO2 (R10757, EC 2.5.1.74). Catalysed by 1,4-dihydroxy-2-naphthoate polyprenyltransferase: JJJ15_04790.
(9) Demethylmenaquinol <=> Menaquinol. Demethylmenaquinol + S-Adenosyl-L-methionine <=> Menaquinol + S-Adenosyl-L-homocysteine (R09736, EC 2.1.1.163). Catalysed by demethylmenaquinone methyltransferase / 2-methoxy-6-polyprenyl-1,4-benzoquinol methylase: JJJ15_04740.

Reaction sequence 12
(1) Chorismate <=> Anthranilate. Chorismate + Ammonia <=> Anthranilate + Pyruvate + H2O (R00985, EC 4.1.3.27). Catalysed by anthranilate synthase component II: JJJ15_01670. Alternatively: Chorismate + L-Glutamine <=> Anthranilate + Pyruvate + L-Glutamate (R00986, EC 4.1.3.27). Catalysed by anthranilate synthase component II: JJJ15_01670.
(2) Anthranilate <=> N-(5-Phospho-D-ribosyl)anthranilate. N-(5-Phospho-D-ribosyl)anthranilate + Diphosphate <=> Anthranilate + 5-Phospho-alpha-D-ribose 1-diphosphate (R01073, EC 2.4.2.18). Catalysed by anthranilate phosphoribosyltransferase: trpD (JJJ15_01675).
(3) N-(5-Phospho-D-ribosyl)anthranilate <=> 1-(2-Carboxyphenylamino)-1-deoxy-D-ribulose 5-phosphate (R03509, EC 5.3.1.24). Catalysed by phosphoribosyl isomerase A: priA.
(4) 1-(2-Carboxyphenylamino)-1-deoxy-D-ribulose 5-phosphate <=> Indoleglycerol phosphate. 1-(2-Carboxyphenylamino)-1-deoxy-D-ribulose 5-phosphate <=> Indoleglycerol phosphate + CO2 + H2O (R03508, EC 4.1.1.48). Catalysed by indole-3-glycerol phosphate synthase: JJJ15_01180.
(5) Indoleglycerol phosphate <=> L-Tryptophan. L-Serine + Indoleglycerol phosphate <=> L-Tryptophan + D-Glyceraldehyde 3-phosphate + H2O (R02722, EC 4.2.1.20). Catalysed by tryptophan synthase alpha chain: trpA (JJJ15_01685); tryptophan synthase beta chain: trpB (JJJ15_01650), trpB (JJJ15_01680).

Reaction sequence 13 (genes listed for only part of it)
(1) Ammonia <=> L-Glutamine. ATP + L-Glutamate + Ammonia <=> ADP + Orthophosphate + L-Glutamine (R00253, EC 6.3.1.2). Catalysed by glutamine synthetase: glnA (JJJ15_01440), glnA (JJJ15_01470), JJJ15_05980.
(2) L-Glutamine <=> Carbamoyl phosphate. 2 ATP + L-Glutamine + HCO3- + H2O <=> 2 ADP + Orthophosphate + L-Glutamate + Carbamoyl phosphate (R00575, EC 6.3.5.5). Catalysed by carbamoyl-phosphate synthase large subunit: carB (JJJ15_00945); carbamoyl-phosphate synthase small subunit: carA (JJJ15_00950).
(3) Carbamoyl phosphate <=> L-Citrulline. Carbamoyl phosphate + L-Ornithine <=> Orthophosphate + L-Citrulline (R01398, EC 2.1.3.3). Catalysed by ornithine carbamoyltransferase: argF (JJJ15_04765).
(4) L-Citrulline <=> N-(L-Arginino)succinate. ATP + L-Citrulline + L-Aspartate <=> AMP + Diphosphate + N-(L-Arginino)succinate (R01954, EC 6.3.4.5). Catalysed by argininosuccinate synthase: JJJ15_12535.
(5) N-(L-Arginino)succinate <=> L-Arginine. N-(L-Arginino)succinate <=> Fumarate + L-Arginine (R01086, EC 4.3.2.1). Catalysed by argininosuccinate lyase: argH (JJJ15_12555).
(6) L-Arginine <=> CO2 + Ammonia. Reaction R13308.

Reaction sequence 14 (genes listed for only part of it)
(1) Acetyl-CoA + Oxaloacetate <=> Citrate. Citrate + CoA <=> Acetyl-CoA + H2O + Oxaloacetate (R00351, EC 2.3.3.1). Catalysed by citrate synthase: JJJ15_04825.
(2) Citrate <=> cis-Aconitate. Citrate <=> cis-Aconitate + H2O (R01325, EC 4.2.1.3). Catalysed by aconitate hydratase A / 2-methylisocitrate dehydratase: acnA (JJJ15_00595).
(3) cis-Aconitate <=> Isocitrate. Isocitrate <=> cis-Aconitate + H2O (R01900, EC 4.2.1.3). Catalysed by aconitate hydratase A / 2-methylisocitrate dehydratase: acnA.
(4) Isocitrate <=> Glyoxylate. Reaction R00479.
(5) Acetyl-CoA + Glyoxylate => (S)-Malate. Reaction R00472 or R00473 then R10612.
(6) (S)-Malate <=> Oxaloacetate. (S)-Malate + NAD+ <=> Oxaloacetate + NADH + H+ (R00342, EC 1.1.1.37). Catalysed by malate dehydrogenase: JJJ15_11670.

Reaction sequence 15 (genes listed for only part of it)
(1) L-Valine <=> 3-Methyl-2-oxobutanoic acid. Reaction R01214 (JJJ15_02645), as in step 5 of reaction sequence 1.
(2) 3-Methyl-2-oxobutanoic acid <=> 2-Dehydropantoate. 5,10-Methylenetetrahydrofolate + 3-Methyl-2-oxobutanoic acid + H2O <=> Tetrahydrofolate + 2-Dehydropantoate (R01226, EC 2.1.2.11). Catalysed by 3-methyl-2-oxobutanoate hydroxymethyltransferase: panB (JJJ15_00040).
(3) 2-Dehydropantoate <=> (R)-Pantoate. Reaction R02472.
(4) New starting compound: L-Aspartate <=> beta-Alanine. L-Aspartate <=> beta-Alanine + CO2 (R00489, EC 4.1.1.11). Catalysed by aspartate 1-decarboxylase: JJJ15_09500.
(5) (R)-Pantoate + beta-Alanine <=> Pantothenate. ATP + (R)-Pantoate + beta-Alanine <=> AMP + Diphosphate + Pantothenate (R02473, EC 6.3.2.1). Catalysed by pantoate--beta-alanine ligase: panC (JJJ15_09495).

Reaction sequence 16 (genes listed for only part of it)
(1) Acetyl-CoA <=> Acetoacetyl-CoA. Reaction R00238.
(2) Acetoacetyl-CoA + Acetyl-CoA <=> (S)-3-Hydroxy-3-methylglutaryl-CoA. Reaction R01978.
(3) (S)-3-Hydroxy-3-methylglutaryl-CoA <=> (R)-Mevalonate. Reaction R02082.
(4) (R)-Mevalonate <=> (R)-5-Phosphomevalonate. ATP + (R)-Mevalonate <=> ADP + (R)-5-Phosphomevalonate (R02245, EC 2.7.1.36). Catalysed by mevalonate kinase: mvk (JJJ15_11750).
(5) (R)-5-Phosphomevalonate <=> (R)-5-Diphosphomevalonate. ATP + (R)-5-Phosphomevalonate <=> ADP + (R)-5-Diphosphomevalonate (R03245, EC 2.7.4.2). Catalysed by phosphomevalonate kinase: JJJ15_11740.
(6) (R)-5-Diphosphomevalonate <=> Isopentenyl diphosphate. ATP + (R)-5-Diphosphomevalonate <=> ADP + Orthophosphate + Isopentenyl diphosphate + CO2 (R01121, EC 4.1.1.33). Catalysed by diphosphomevalonate decarboxylase: mvaD (JJJ15_11745).
(7) Isopentenyl diphosphate <=> Dimethylallyl diphosphate. Reaction R01123 (JJJ15_11735), as in step 8 of reaction sequence 3.

Reaction sequence 17 (genes listed for only part of it)
(1) D-Glucose 1-phosphate <=> ADP-glucose. ATP + D-Glucose 1-phosphate <=> Diphosphate + ADP-glucose (R00948, EC 2.7.7.27). Catalysed by glucose-1-phosphate adenylyltransferase: glgC (JJJ15_00235).
(2) ADP-glucose <=> Amylose. Reaction R02421.
(3) Amylose <=> Starch (R02110, EC 2.4.1.18). Catalysed by 1,4-alpha-glucan branching enzyme: glgB (JJJ15_09995).
(4) Starch <=> Maltodextrin. Starch + n H2O <=> (n+1) Maltodextrin (R11261, EC 3.2.1.68). Catalysed by isoamylase: glgX (JJJ15_01325), glgX (JJJ15_10035).
(5) Maltodextrin <=> 1-alpha-D-[(1->4)-alpha-D-Glucosyl](n-1)-alpha-D-glucopyranoside (R01824, EC 5.4.99.15). Catalysed by (1->4)-alpha-D-glucan 1-alpha-D-glucosylmutase: treY (JJJ15_01330).
(6) 1-alpha-D-[(1->4)-alpha-D-Glucosyl](n-1)-alpha-D-glucopyranoside <=> alpha,alpha-Trehalose. Reaction R11256.

Reaction sequence 18
(1) Chorismate <=> Prephenate (R01715, EC 5.4.99.5). Catalysed by chorismate mutase: JJJ15_10810.
(2) Prephenate <=> Phenylpyruvate. Prephenate <=> Phenylpyruvate + H2O + CO2 (R01373, EC 4.2.1.51). Catalysed by prephenate dehydratase: pheA (JJJ15_06295).
(3) Phenylpyruvate <=> L-Phenylalanine. L-Phenylalanine + 2-Oxoglutarate <=> Phenylpyruvate + L-Glutamate (R00694, EC 2.6.1.1, 2.6.1.9). Catalysed by aspartate aminotransferase: JJJ15_04730; histidinol-phosphate aminotransferase: hisC, JJJ15_12380.

Further reactions
* L-Glutamate <=> L-Glutamyl-tRNA(Glu). tRNA(Glu) + L-Glutamate + ATP <=> L-Glutamyl-tRNA(Glu) + Diphosphate + AMP (R05578, EC 6.1.1.17). Catalysed by glutamyl-tRNA synthetase: JJJ15_02530.
* Protoporphyrinogen IX <=> Protoporphyrin. Protoporphyrinogen IX + 3 Quinone <=> Protoporphyrin + 3 Hydroquinone (R09489, EC 1.3.5.3). Catalysed by menaquinone-dependent protoporphyrinogen oxidase: JJJ15_12500.
* Protoporphyrin <=> Heme. Protoporphyrin + Fe2+ <=> Heme + 2 H+ (R00310, EC 4.98.1.1). Catalysed by protoporphyrin/coproporphyrin ferrochelatase: hemH (JJJ15_01610).
* 2-Phosphoglycolate <=> Glycolate. 2-Phosphoglycolate + H2O <=> Glycolate + Orthophosphate (R01334, EC 3.1.3.18). Catalysed by phosphoglycolate phosphatase: JJJ15_01300.
* Glyoxylate + L-Glutamate <=> 2-Oxoglutarate + Glycine. Glycine + 2-Oxoglutarate <=> Glyoxylate + L-Glutamate (R00372, EC 2.6.1.-). Catalysed by 2-aminoadipate transaminase: JJJ15_06910.
* Glycine <=> L-Serine. 5,10-Methylenetetrahydrofolate + Glycine + H2O <=> Tetrahydrofolate + L-Serine (R00945, EC 2.1.2.1). Catalysed by glycine hydroxymethyltransferase: JJJ15_03050.
* Glycine <=> Ammonia. Glycine + Tetrahydrofolate + NAD+ <=> 5,10-Methylenetetrahydrofolate + Ammonia + CO2 + NADH + H+ (R01221, EC 1.4.1.27). Catalysed by glycine cleavage system P protein (glycine dehydrogenase): JJJ15_11925; dihydrolipoyl dehydrogenase: lpdA (JJJ15_01390); glycine cleavage system T protein (aminomethyltransferase): JJJ15_11920; glycine cleavage system H protein: gcvH (JJJ15_11915).
* Riboflavin <=> FMN. ATP + Riboflavin <=> ADP + FMN (R00549, EC 2.7.1.26). Catalysed by riboflavin kinase / FMN adenylyltransferase: JJJ15_02455.
* FMN <=> FAD. ATP + FMN <=> Diphosphate + FAD (R00161, EC 2.7.7.2). Catalysed by riboflavin kinase / FMN adenylyltransferase: JJJ15_02455.
* 2-Methoxy-6-all-trans-polyprenyl-1,4-benzoquinol <=> 5-Methoxy-2-methyl-3-(all-trans-polyprenyl)benzene-1,4-diol. S-Adenosyl-L-methionine + 2-Methoxy-6-all-trans-polyprenyl-1,4-benzoquinol <=> S-Adenosyl-L-homocysteine + 5-Methoxy-2-methyl-3-(all-trans-polyprenyl)benzene-1,4-diol (R09737, EC 2.1.1.201). Catalysed by demethylmenaquinone methyltransferase / 2-methoxy-6-polyprenyl-1,4-benzoquinol methylase: JJJ15_04740.
* D-Fructose 6-phosphate <=> D-Mannose 6-phosphate. D-Mannose 6-phosphate <=> D-Fructose 6-phosphate (R00772, EC 5.3.1.8). Catalysed by mannose-6-phosphate isomerase: manA (JJJ15_03035).
* D-Mannose 6-phosphate <=> D-Mannose 1-phosphate (R01818, EC 5.4.2.8). Catalysed by phosphomannomutase: JJJ15_09775.
* D-Mannose 1-phosphate <=> GDP-mannose. GTP + D-Mannose 1-phosphate <=> Diphosphate + GDP-mannose (R00885, EC 2.7.7.13). Catalysed by mannose-1-phosphate guanylyltransferase: JJJ15_03520.
* Indoleglycerol phosphate <=> Indole. Indoleglycerol phosphate <=> Indole + D-Glyceraldehyde 3-phosphate (R02340, EC 4.2.1.20). Catalysed by tryptophan synthase alpha chain: trpA; tryptophan synthase beta chain: trpB.
* L-Methionine <=> S-Adenosyl-L-methionine. Orthophosphate + Diphosphate + S-Adenosyl-L-methionine <=> ATP + L-Methionine + H2O (R00177, EC 2.5.1.6). Catalysed by S-adenosylmethionine synthetase: JJJ15_00915.
* L-Arogenate <=> L-Phenylalanine. L-Arogenate <=> L-Phenylalanine + H2O + CO2 (R00691, EC 4.2.1.51). Catalysed by prephenate dehydratase: pheA.

Name of this pathway: Biosynthesis of secondary metabolites - Actinomyces sp. HMT897
KEGG pathway acth01110
Class: Pathway map
